Pathway: Quorum sensing - Nostoc sp. UHCC 0870
KEGG pathway nosc02024
Organism: Nostoc sp. UHCC 0870 (Prokaryotes > Bacteria > Cyanobacteriota > Nostoc)
Genes are placed on KEGG's reference pathway by orthology. The organism may not use every step.
Only part of this genome's gene assignments is listed here.
Class: Cellular Processes > Cellular community - prokaryotes

Genes
  trpE (L6494_00800): anthranilate synthase component I [K01657; EC 4.1.3.27]
  secE (L6494_17805): preprotein translocase subunit SecE [K03073]
  secG (L6494_03840): preprotein translocase subunit SecG [K03075]
  secY (L6494_03945): preprotein translocase subunit SecY [K03076]
  ffh (L6494_08215): signal recognition particle subunit SRP54 [K03106; EC 3.6.5.4]
  ftsY (L6494_21500): fused signal recognition particle receptor [K03110]
  yidC (L6494_14185): YidC/Oxa1 family membrane protein insertase [K03217]
  ribD (L6494_10650): diaminohydroxyphosphoribosylaminopyrimidine deaminase / 5-amino-6-(5-phosphoribosylamino)uracil reductase [K11752; EC 3.5.4.26, 1.1.1.193]
